OptFlux repository model yeast_7.6: Amino sugar and nucleotide sugar metabolism
Organism: Saccharomyces cerevisiae S288C
6 reactions and 8 genes.
The model file names no subsystems; reactions are grouped by the subsystem or pathway that their identifiers have in BiGG, VMH, KEGG or MetaCyc, so a group may be only a fragment of its pathway.

- alpha-D-glucosamine 1-phosphate <-> alpha-D-glucosamine 6-phosphate in the cytoplasm. phosphoglucosamine mutase, encoded by PCM1. PMID 8174553.
- acetyl-CoA + alpha-D-glucosamine 6-phosphate <-> CoA + H+ + N-acetyl-D-glucosamine 6-phosphate in the cytoplasm. N-acetylglucosamine-6-phosphate synthase, encoded by GNA1. PMID 9867860.
- N-acetyl-D-glucosamine 6-phosphate <-> N-acetyl-alpha-D-glucosamine 1-phosphate in the cytoplasm. phosphoacetylglucosamine mutase, encoded by PCM1. PMID 8174553.
- H+ + N-acetyl-alpha-D-glucosamine 1-phosphate + UTP <-> diphosphate + UDP-N-acetyl-alpha-D-glucosamine in the cytoplasm. UDP-N-acetylglucosamine diphosphorylase, encoded by QRI1. PMID 16408321.
- UDP-N-acetyl-alpha-D-glucosamine -> chitin + H+ + UDP in the cytoplasm. chitin synthase, encoded by CHS3 or CHS2 or CHS1. PMID 16408321.
- chitin [cytoplasm] + H2O [cytoplasm] -> acetate [cytoplasm] + chitosan [cell envelope] + H+ [cytoplasm]. chitin deacetylase, encoded by CDA1 or CDA2.